# Monobactam biosynthesis - Corynebacterium pseudotuberculosis 48252
KEGG pathway cpse00261
Organism: Corynebacterium pseudotuberculosis 48252 (Prokaryotes > Bacteria > Actinomycetota > Corynebacterium)
Derived from the reference map by orthology, which does not show that the pathway is active here.
Class: Metabolism > Biosynthesis of other secondary metabolites

Monobactams are beta-lactam antibiotics containing a monocyclic beta-lactam nucleus, which is structurally different from penicillin and cephalosporin core structures with another fused ring. This diagram shows biosynthesis of nocardicin A, a naturally occurring monobactam, via the pentapeptide formed by condensation of L-4-hydroxyphenylglycine (L-pHPG), L-arginine and L-serine. Other naturally occurring monobactams are also shown but the biosynthetic pathway is not yet fully characterized. Sulfazecin and other 3-aminomonobactamic acid derivatives are derived from serine or threonine, and tabtoxinine-beta-lactam is a phytotoxin. Aztreonam, a synthetic monobactam originally isolated as SQ 26,180 from Chromobacterium violaceum, is the first clinically used monobactam.

## Reactions
L-Aspartate => 4-Phospho-L-aspartate. ATP + L-Aspartate <=> ADP + 4-Phospho-L-aspartate (R00480, EC 2.7.2.4). Catalysed by aspartate kinase: CPTA_00700.
Pyruvate + L-Aspartate 4-semialdehyde => (2S,4S)-4-Hydroxy-2,3,4,5-tetrahydrodipicolinate. L-Aspartate 4-semialdehyde + Pyruvate <=> (2S,4S)-4-Hydroxy-2,3,4,5-tetrahydrodipicolinate + H2O (R10147, EC 4.3.3.7). Catalysed by 4-hydroxy-tetrahydrodipicolinate synthase: CPTA_00007, CPTA_00478, CPTA_01843.
(2S,4S)-4-Hydroxy-2,3,4,5-tetrahydrodipicolinate => 2,3,4,5-Tetrahydrodipicolinate. 2,3,4,5-Tetrahydrodipicolinate + NAD+ + H2O <=> (2S,4S)-4-Hydroxy-2,3,4,5-tetrahydrodipicolinate + NADH + H+ (R04198, EC 1.17.1.8). Catalysed by 4-hydroxy-tetrahydrodipicolinate reductase: CPTA_01846.
(2S,4S)-4-Hydroxy-2,3,4,5-tetrahydrodipicolinate => 2,3,4,5-Tetrahydrodipicolinate. 2,3,4,5-Tetrahydrodipicolinate + NADP+ + H2O <=> (2S,4S)-4-Hydroxy-2,3,4,5-tetrahydrodipicolinate + NADPH + H+ (R04199, EC 1.17.1.8). Catalysed by 4-hydroxy-tetrahydrodipicolinate reductase: CPTA_01846.

## Other genes on the map
CPTA_00703: Aspartate-semialdehyde dehydrogenase [K00133; EC 1.2.1.11]
